Pathway: Ribosome - Chlamydia trachomatis RC-F(s)/852
KEGG pathway cthf03010
Organism: Chlamydia trachomatis RC-F(s)/852 (Prokaryotes > Bacteria > Chlamydiota > Chlamydia)
The steps and any description are KEGG's general ones. This genome's genes are matched to them by orthology.
Class: Genetic Information Processing > Translation

Genes
  rpsA (CTRC852_00515): 30S ribosomal protein S1 [K02945]
  rpsB (CTRC852_03665): 30S ribosomal protein S2 [K02967]
  rpsC (CTRC852_02810): 30S ribosomal protein S3 [K02982]
  rpsD (CTRC852_03360): 30S ribosomal protein S4 [K02986]
  rpsE (CTRC852_02760): 30S ribosomal protein S5 [K02988]
  rpsF (CTRC852_04485): 30S ribosomal protein S6 [K02990]
  CTRC852_02335: 30S ribosomal protein S7 [K02992]
  rpsH (CTRC852_02775): 30S ribosomal protein S8 [K02994]
  rpsI (CTRC852_00680): 30S ribosomal protein S9 [K02996]
  rpsJ (CTRC852_02325): 30S ribosomal protein S10 [K02946]
  CTRC852_02740: 30S ribosomal protein S11 [K02948]
  rpsL (CTRC852_02340): 30S ribosomal protein S12 [K02950]
  rpsM (CTRC852_02745): 30S ribosomal protein S13 [K02952]
  rpsN (CTRC852_04405): 30S ribosomal protein S14 [K02954]
  rpsO (CTRC852_04725): 30S ribosomal protein S15 [K02956]
  rpsP (CTRC852_00140): 30S ribosomal protein S16 [K02959]
  rpsQ (CTRC852_02795): 30S ribosomal protein S17 [K02961]
  rpsR (CTRC852_04490): 30S ribosomal protein S18 [K02963]
  rpsS (CTRC852_02820): 30S ribosomal protein S19 [K02965]
  rpsT (CTRC852_03305): 30S ribosomal protein S20 [K02968]
  rpsU (CTRC852_01820): 30S ribosomal protein S21 [K02970]
  rplA (CTRC852_01670): 50S ribosomal protein L1 [K02863]
  rplB (CTRC852_02825): 50S ribosomal protein L2 [K02886]
  rplC (CTRC852_02840): 50S ribosomal protein L3 [K02906]
  rplD (CTRC852_02835): 50S ribosomal protein L4 [K02926]
  rplE (CTRC852_02780): 50S ribosomal protein L5 [K02931]
  rplF (CTRC852_02770): 50S ribosomal protein L6 [K02933]
  rplL (CTRC852_01660): 50S ribosomal protein L7/L12 [K02935]
  rplI (CTRC852_04495): 50S ribosomal protein L9 [K02939]
  rplJ (CTRC852_01665): 50S ribosomal protein L10 [K02864]
  rplK (CTRC852_01675): 50S ribosomal protein L11 [K02867]
  rplM (CTRC852_00675): 50S ribosomal protein L13 [K02871]
  rplN (CTRC852_02790): 50S ribosomal protein L14 [K02874]
  rplO (CTRC852_02755): 50S ribosomal protein L15 [K02876]
  rplP (CTRC852_02805): 50S ribosomal protein L16 [K02878]
  rplQ (CTRC852_02730): 50S ribosomal protein L17 [K02879]
  rplR (CTRC852_02765): 50S ribosomal protein L18 [K02881]
  rplS (CTRC852_00150): 50S ribosomal protein L19 [K02884]
  rplT (CTRC852_04680): 50S ribosomal protein L20 [K02887]
  rplU (CTRC852_02230): 50S ribosomal protein L21 [K02888]
  rplV (CTRC852_02815): 50S ribosomal protein L22 [K02890]
  rplW (CTRC852_02830): 50S ribosomal protein L23 [K02892]
  rplX (CTRC852_02785): 50S ribosomal protein L24 [K02895]
  CTRC852_04475: 50S ribosomal protein L25/general stress protein Ctc [K02897]
  rpmA (CTRC852_02225): 50S ribosomal protein L27 [K02899]
  rpmB (CTRC852_00450): 50S ribosomal protein L28 [K02902]
  CTRC852_02800: 50S ribosomal protein L29 [K02904]
  rpmE2 (CTRC852_00120): 50S ribosomal protein L31 type B [K02909]
  rpmF (CTRC852_04535): 50S ribosomal protein L32 [K02911]
  rpmG (CTRC852_00810): 50S ribosomal protein L33 [K02913]
  rpmI (CTRC852_04675): 50S ribosomal protein L35 [K02916]
  rpmJ (CTRC852_04400): 50S ribosomal protein L36 [K02919]
  CTRC852_r04994: 16S ribosomal RNA [K01977]
  CTRC852_r04992: 16S ribosomal RNA [K01977]
  CTRC852_r04996: 16S ribosomal RNA [K01977]
  CTRC852_r04998: 23S ribosomal RNA [K01980]
  CTRC852_r05002: 23S ribosomal RNA [K01980]
  CTRC852_r05000: 23S ribosomal RNA [K01980]
  CTRC852_r04986: 5S ribosomal RNA [K01985]
  CTRC852_r04990: 5S ribosomal RNA [K01985]
  CTRC852_r04988: 5S ribosomal RNA [K01985]
